Styrene degradation - Helicobacter pylori Cuz20
KEGG pathway hpu00643
Organism: Helicobacter pylori Cuz20 (Prokaryotes > Bacteria > Campylobacterota > Helicobacter)
Genes are placed on KEGG's reference pathway by orthology. The organism may not use every step.
Class: Metabolism > Xenobiotics biodegradation and metabolism

[Reactions]
  Acrylamide => Acrylic acid. Acrylic acid + Ammonia <=> Acrylamide + H2O (R05551, EC 3.5.1.4). Catalysed by amidase: amiE (HPCU_01805).
  2-Phenylacetamide => Phenylacetic acid. 2-Phenylacetamide + H2O <=> Phenylacetic acid + Ammonia (R02540, EC 3.5.1.4). Catalysed by amidase: amiE.
